Butanoate metabolism in Streptococcus sp. FDAARGOS_522
Subsystem of 2420310.3 (emmamglass/Bacterial_Pathogens_GENRE_Database), a genome-scale metabolic model of Streptococcus sp. FDAARGOS_522. It holds 6 reactions and 4 genes.
The model file names no subsystems; reactions are grouped by the subsystem or pathway that their identifiers have in BiGG, VMH, KEGG or MetaCyc, so a group may be only a fragment of its pathway.
Gene identifiers with a prefix, such as sag:SAG0053, appear to be sequence matches in KEGG and can belong to other species.

1. butanal dehydrogenase, EC 1.2.1.10, 1.2.1.57, 1.2.1.87
   Butanal + NAD + CoA <-> Butyryl-CoA + NADH + H+  (cytosol)
   Genes: sag:SAG0053

2. (S,S)-Butane-2,3-diol:NAD+ oxidoreductase, EC 1.1.1.76
   (S,S)-2,3-Butanediol + NAD <-> NADH + H+ + ACTN  (cytosol)
   Genes: mgro:FZ046_17935 or sag:SAG0523

3. Acetoin:NAD+ oxidoreductase, EC 1.1.1.-, 1.1.1.304, 1.1.1.5
   ACTN + NAD <-> DTYL + NADH + H+  (cytosol)
   Genes: mgro:FZ046_17935 or sag:SAG0523

4. (R)-Acetoin:NAD+ oxidoreductase, EC 1.1.1.303
   (-)-acetoin + NAD <-> NADH + H+ + DTYL  (cytosol)
   Genes: mgro:FZ046_17935 or sag:SAG0523

5. (R,R)-Butane-2,3-diol:NAD+ oxidoreductase, EC 1.1.1.4
   BDOH + NAD <-> NADH + H+ + ACTN  (cytosol)
   Genes: mgro:FZ046_17935 or sag:SAG0523

6. (S)-2-Hydroxy-2-Methyl-3-Oxobutanoate Carboxy-Lyase, EC 4.1.1.5
   (2S)-2-hydroxy-2-methyl-3-oxobutanoate + H+ -> CO2 + (-)-acetoin  (cytosol)
   Genes: sagm:BSA_12700